A KEGG organism pathway
Organism: Cheilinus undulatus (humphead wrasse) (Eukaryotes > Animals > Fishes > other Teleostei) (part 3 of 13)
Derived from the reference map by orthology, which does not show that the pathway is active here.

[Reaction sequence 19 (genes listed for only part of it)]
1. 4-Hydroxybenzoate + all-trans-Polyprenyl diphosphate <=> 4-Hydroxy-3-polyprenylbenzoate. all-trans-Polyprenyl diphosphate + 4-Hydroxybenzoate <=> 4-Hydroxy-3-polyprenylbenzoate + Diphosphate (R05000, EC 2.5.1.39). Catalysed by 4-hydroxybenzoate polyprenyltransferase: coq2 (121509395).
2. 4-Hydroxy-3-polyprenylbenzoate <=> 3,4-Dihydroxy-5-polyprenylbenzoate. 4-Hydroxy-3-polyprenylbenzoate + 2 Reduced [2Fe-2S] ferredoxin + Oxygen + 2 H+ <=> 3,4-Dihydroxy-5-polyprenylbenzoate + 2 Oxidized [2Fe-2S] ferredoxin + H2O (R08770, EC 1.14.15.45). Catalysed by 4-hydroxy-3-polyprenylbenzoate 5-hydroxylase / 2-methoxy-6-polyprenylphenol 4-hydroxylase: coq6 (121526171).
3. 3,4-Dihydroxy-5-polyprenylbenzoate <=> 3-Methoxy-4-hydroxy-5-polyprenylbenzoate. 3,4-Dihydroxy-5-polyprenylbenzoate + S-Adenosyl-L-methionine <=> 3-Methoxy-4-hydroxy-5-polyprenylbenzoate + S-Adenosyl-L-homocysteine (R08771, EC 2.1.1.114). Catalysed by polyprenyldihydroxybenzoate methyltransferase / 3-demethylubiquinol 3-O-methyltransferase: coq3 (121513140).
4. 3-Methoxy-4-hydroxy-5-polyprenylbenzoate <=> 2-Polyprenyl-6-methoxyphenol. 3-Methoxy-4-hydroxy-5-polyprenylbenzoate <=> 2-Polyprenyl-6-methoxyphenol + CO2 (R08772, EC 4.1.1.130). Catalysed by 4-hydroxy-3-methoxy-5-polyprenylbenzoate decarboxylase: coq4 (121525627).
5. 2-Polyprenyl-6-methoxyphenol <=> 2-Methoxy-6-all-trans-polyprenyl-1,4-benzoquinol. 2-Polyprenyl-6-methoxyphenol + 2 Reduced [2Fe-2S] ferredoxin + Oxygen + 2 H+ <=> 2-Methoxy-6-all-trans-polyprenyl-1,4-benzoquinol + 2 Oxidized [2Fe-2S] ferredoxin + H2O (R13426, EC 1.14.15.46). Catalysed by 4-hydroxy-3-polyprenylbenzoate 5-hydroxylase / 2-methoxy-6-polyprenylphenol 4-hydroxylase: coq6.
6. 2-Methoxy-6-all-trans-polyprenyl-1,4-benzoquinol <=> 5-Methoxy-2-methyl-3-(all-trans-polyprenyl)benzene-1,4-diol. S-Adenosyl-L-methionine + 2-Methoxy-6-all-trans-polyprenyl-1,4-benzoquinol <=> S-Adenosyl-L-homocysteine + 5-Methoxy-2-methyl-3-(all-trans-polyprenyl)benzene-1,4-diol (R09737, EC 2.1.1.201). Catalysed by 2-methoxy-6-polyprenyl-1,4-benzoquinol methylase: coq5 (121510089).
7. 5-Methoxy-2-methyl-3-(all-trans-polyprenyl)benzene-1,4-diol => 2-Polyprenyl-3-methyl-6-methoxy-1,4-benzoquinone. Reaction R13456. No gene is listed for this step.
8. 2-Polyprenyl-3-methyl-6-methoxy-1,4-benzoquinone <=> 2-Polyprenyl-3-methyl-5-hydroxy-6-methoxy-1,4-benzoquinone. 2-Polyprenyl-3-methyl-6-methoxy-1,4-benzoquinone + NADH + Oxygen <=> 2-Polyprenyl-3-methyl-5-hydroxy-6-methoxy-1,4-benzoquinone + NAD+ + H2O (R13408, EC 1.14.13.253). Catalysed by 3-demethoxyubiquinone 3-hydroxylase (NADH): coq7 (121507961).
9. 2-Polyprenyl-3-methyl-5-hydroxy-6-methoxy-1,4-benzoquinone <=> Ubiquinone. 2-Polyprenyl-3-methyl-5-hydroxy-6-methoxy-1,4-benzoquinone + S-Adenosyl-L-methionine <=> Ubiquinone + S-Adenosyl-L-homocysteine (R08781, EC 2.1.1.64). Catalysed by polyprenyldihydroxybenzoate methyltransferase / 3-demethylubiquinol 3-O-methyltransferase: coq3.

[Reaction sequence 20]
1. L-Tryptophan <=> L-Formylkynurenine. Reaction R00678 (tdo2a, ido1, 121510772), as in step 1 of reaction sequence 18.
2. L-Formylkynurenine <=> L-Kynurenine. Reaction R01959 (afmid), as in step 2 of reaction sequence 18.
3. L-Kynurenine <=> 3-Hydroxy-L-kynurenine. Reaction R01960 (121510696), as in step 3 of reaction sequence 18.
4. 3-Hydroxy-L-kynurenine <=> 3-Hydroxyanthranilate. Reaction R02668 (kynu), as in step 4 of reaction sequence 18.
5. 3-Hydroxyanthranilate <=> 2-Amino-3-carboxymuconate semialdehyde. Reaction R02665 (haao), as in step 5 of reaction sequence 18.
6. 2-Amino-3-carboxymuconate semialdehyde <=> 2-Aminomuconate semialdehyde. 2-Amino-3-carboxymuconate semialdehyde <=> 2-Aminomuconate semialdehyde + CO2 (R04323, EC 4.1.1.45). Catalysed by aminocarboxymuconate-semialdehyde decarboxylase: acmsd (121522303).
7. 2-Aminomuconate semialdehyde <=> 2-Aminomuconate. 2-Aminomuconate semialdehyde + NAD+ + H2O <=> 2-Aminomuconate + H+ + NADH (R03889, EC 1.2.1.32). Catalysed by aminomuconate-semialdehyde dehydrogenase: aldh8a1 (121521649).

[Reaction sequence 21]
1. Acetyl-CoA <=> Acetoacetyl-CoA. Reaction R00238 (acat1, acat2, acaa2, hadhb), as in step 28 of reaction sequence 2.
2. Acetoacetyl-CoA + Acetyl-CoA <=> (S)-3-Hydroxy-3-methylglutaryl-CoA. (S)-3-Hydroxy-3-methylglutaryl-CoA + CoA <=> Acetyl-CoA + H2O + Acetoacetyl-CoA (R01978, EC 2.3.3.10). Catalysed by hydroxymethylglutaryl-CoA synthase: hmgcs1 (121525546).
3. (S)-3-Hydroxy-3-methylglutaryl-CoA <=> (R)-Mevalonate. (R)-Mevalonate + CoA + 2 NADP+ <=> (S)-3-Hydroxy-3-methylglutaryl-CoA + 2 NADPH + 2 H+ (R02082, EC 1.1.1.34). Catalysed by hydroxymethylglutaryl-CoA reductase (NADPH): hmgcra (121509299), 121525459.
4. (R)-Mevalonate <=> (R)-5-Phosphomevalonate. ATP + (R)-Mevalonate <=> ADP + (R)-5-Phosphomevalonate (R02245, EC 2.7.1.36). Catalysed by mevalonate kinase: mvk (121509355).
5. (R)-5-Phosphomevalonate <=> (R)-5-Diphosphomevalonate. ATP + (R)-5-Phosphomevalonate <=> ADP + (R)-5-Diphosphomevalonate (R03245, EC 2.7.4.2). Catalysed by phosphomevalonate kinase: pmvk (121513839).
6. (R)-5-Diphosphomevalonate <=> Isopentenyl diphosphate. ATP + (R)-5-Diphosphomevalonate <=> ADP + Orthophosphate + Isopentenyl diphosphate + CO2 (R01121, EC 4.1.1.33). Catalysed by diphosphomevalonate decarboxylase: mvda (121517302).
7. Isopentenyl diphosphate <=> Dimethylallyl diphosphate (R01123, EC 5.3.3.2). Catalysed by isopentenyl-diphosphate Delta-isomerase: idi1 (121526988).

[Reaction sequence 22]
1. Xanthine <=> Urate. Reaction R02103 (121506507), as in step 7 of reaction sequence 13. Alternatively: Reaction R02107 (121506507), as in step 7 of reaction sequence 13.
2. Urate <=> 5-Hydroxyisourate. Urate + Oxygen + H2O <=> 5-Hydroxyisourate + Hydrogen peroxide (R02106, EC 1.7.3.3). Catalysed by urate oxidase: uox (121512608).
3. 5-Hydroxyisourate <=> 5-Hydroxy-2-oxo-4-ureido-2,5-dihydro-1H-imidazole-5-carboxylate. 5-Hydroxyisourate + H2O <=> 5-Hydroxy-2-oxo-4-ureido-2,5-dihydro-1H-imidazole-5-carboxylate (R06601, EC 3.5.2.17). Catalysed by 5-hydroxyisourate hydrolase: uraha (121513548), 121515459.
4. 5-Hydroxy-2-oxo-4-ureido-2,5-dihydro-1H-imidazole-5-carboxylate <=> (S)-Allantoin. 5-Hydroxy-2-oxo-4-ureido-2,5-dihydro-1H-imidazole-5-carboxylate <=> (S)-Allantoin + CO2 (R06604, EC 4.1.1.97). Catalysed by 2-oxo-4-hydroxy-4-carboxy-5-ureidoimidazoline decarboxylase: urad (121527392).
5. (S)-Allantoin <=> Allantoate. (S)-Allantoin + H2O <=> Allantoate (R02425, EC 3.5.2.5). Catalysed by allantoinase: zgc:103559 (121511823).
6. Allantoate <=> Urea. Allantoate + H2O <=> (S)-Ureidoglycolate + Urea (R02422, EC 3.5.3.4). Catalysed by allantoicase: allc (121521685).

[Reaction sequence 23]
1. Cholesterol <=> 20alpha-Hydroxycholesterol. Cholesterol + Oxygen + 2 H+ + 2 Reduced adrenal ferredoxin <=> 20alpha-Hydroxycholesterol + H2O + 2 Oxidized adrenal ferredoxin (R01454, EC 1.14.15.6). Catalysed by cholesterol monooxygenase (side-chain-cleaving): 121514436.
2. 20alpha-Hydroxycholesterol <=> 20alpha,22beta-Dihydroxycholesterol. 20alpha-Hydroxycholesterol + Oxygen + 2 Reduced adrenal ferredoxin + 2 H+ <=> 20alpha,22beta-Dihydroxycholesterol + H2O + 2 Oxidized adrenal ferredoxin (R04854, EC 1.14.15.6). Catalysed by cholesterol monooxygenase (side-chain-cleaving): 121514436.
3. From the substrate of step 1: Cholesterol <=> 22(R)-Hydroxycholesterol. Cholesterol + Oxygen + 2 Reduced adrenal ferredoxin + 2 H+ <=> 22(R)-Hydroxycholesterol + H2O + 2 Oxidized adrenal ferredoxin (R02723, EC 1.14.15.6). Catalysed by cholesterol monooxygenase (side-chain-cleaving): 121514436.
4. 22(R)-Hydroxycholesterol <=> 20alpha,22beta-Dihydroxycholesterol. 22(R)-Hydroxycholesterol + Oxygen + 2 Reduced adrenal ferredoxin + 2 H+ <=> 20alpha,22beta-Dihydroxycholesterol + H2O + 2 Oxidized adrenal ferredoxin (R04855, EC 1.14.15.6). Catalysed by cholesterol monooxygenase (side-chain-cleaving): 121514436.
5. 20alpha,22beta-Dihydroxycholesterol <=> Pregnenolone. 20alpha,22beta-Dihydroxycholesterol + Oxygen + 2 Reduced adrenal ferredoxin + 2 H+ <=> 4-Methylpentanal + Pregnenolone + 2 H2O + 2 Oxidized adrenal ferredoxin (R03933, EC 1.14.15.6). Catalysed by cholesterol monooxygenase (side-chain-cleaving): 121514436.
6. Pregnenolone <=> Progesterone. Pregnenolone + NAD+ <=> Progesterone + NADH + H+ (R02216, EC 1.1.1.145, 5.3.3.1). Catalysed by 3beta-hydroxy-Delta5-steroid dehydrogenase / steroid Delta-isomerase: hsd3b1 (121523133).

[Reaction sequence 24]
1. Pregnenolone <=> 17alpha-Hydroxypregnenolone. Pregnenolone + [Reduced NADPH---hemoprotein reductase] + Oxygen <=> 17alpha-Hydroxypregnenolone + [Oxidized NADPH---hemoprotein reductase] + H2O (R03783, EC 1.14.14.19). Catalysed by steroid 17alpha-monooxygenase / 17alpha-hydroxyprogesterone deacetylase: 121504405, cyp17a1 (121510915).
2. 17alpha-Hydroxypregnenolone <=> Dehydroepiandrosterone. 17alpha-Hydroxypregnenolone + [Reduced NADPH---hemoprotein reductase] + Oxygen <=> Dehydroepiandrosterone + Acetate + [Oxidized NADPH---hemoprotein reductase] + H2O (R08517, EC 1.14.14.32). Catalysed by steroid 17alpha-monooxygenase / 17alpha-hydroxyprogesterone deacetylase: 121504405, cyp17a1.
3. Dehydroepiandrosterone <=> Androstenedione. Dehydroepiandrosterone + NAD+ <=> Androstenedione + NADH + H+ (R01837, EC 1.1.1.145, 5.3.3.1). Catalysed by 3beta-hydroxy-Delta5-steroid dehydrogenase / steroid Delta-isomerase: hsd3b1.
4. Androstenedione <=> 19-Hydroxyandrost-4-ene-3,17-dione. Androstenedione + [Reduced NADPH---hemoprotein reductase] + Oxygen <=> 19-Hydroxyandrost-4-ene-3,17-dione + [Oxidized NADPH---hemoprotein reductase] + H2O (R01840, EC 1.14.14.14). Catalysed by aromatase: cyp19a1b (121515762), cyp19a1a (121524971).
5. 19-Hydroxyandrost-4-ene-3,17-dione <=> 19-Oxoandrost-4-ene-3,17-dione. 19-Hydroxyandrost-4-ene-3,17-dione + [Reduced NADPH---hemoprotein reductase] + Oxygen <=> 19-Oxoandrost-4-ene-3,17-dione + [Oxidized NADPH---hemoprotein reductase] + 2 H2O (R04759, EC 1.14.14.14). Catalysed by aromatase: cyp19a1b, cyp19a1a.
6. 19-Oxoandrost-4-ene-3,17-dione <=> Estrone. 19-Oxoandrost-4-ene-3,17-dione + Oxygen + [Reduced NADPH---hemoprotein reductase] <=> Estrone + Formate + [Oxidized NADPH---hemoprotein reductase] + H2O (R02351, EC 1.14.14.14). Catalysed by aromatase: cyp19a1b, cyp19a1a.

[Reaction sequence 25]
1. L-Tyrosine <=> 3-(4-Hydroxyphenyl)pyruvate. L-Tyrosine + 2-Oxoglutarate <=> 3-(4-Hydroxyphenyl)pyruvate + L-Glutamate (R00734, EC 2.6.1.1, 2.6.1.5). Catalysed by tyrosine aminotransferase: tat; aspartate aminotransferase, cytoplasmic: 121508588, got1l1 (121509933), got1 (121510606); aspartate aminotransferase, mitochondrial: got2b (121511066). Alternatively: L-Tyrosine + H2O + Oxygen <=> 3-(4-Hydroxyphenyl)pyruvate + Ammonia + Hydrogen peroxide (R00729, EC 1.4.3.2). Catalysed by L-amino-acid oxidase: 121504363, 121504400, 121504402, 121504874, 121505065, 121505066, il4i1 (121527143).
2. 3-(4-Hydroxyphenyl)pyruvate <=> Homogentisate. 3-(4-Hydroxyphenyl)pyruvate + Oxygen <=> Homogentisate + CO2 (R02521, EC 1.13.11.27). Catalysed by 4-hydroxyphenylpyruvate dioxygenase: hpdb (121510494), hpda (121518759).
3. Homogentisate <=> 4-Maleylacetoacetate. Homogentisate + Oxygen <=> 4-Maleylacetoacetate (R02519, EC 1.13.11.5). Catalysed by homogentisate 1,2-dioxygenase: hgd (121527568).
4. 4-Maleylacetoacetate <=> 4-Fumarylacetoacetate (R03181, EC 5.2.1.2). Catalysed by maleylacetoacetate isomerase: gstz1 (121526241).
5. 4-Fumarylacetoacetate <=> Acetoacetate + Fumarate. Acetoacetate + Fumarate <=> 4-Fumarylacetoacetate + H2O (R01364, EC 3.7.1.2). Catalysed by fumarylacetoacetase: fah (121522882).

[Reaction sequence 26]
1. GTP <=> Formamidopyrimidine nucleoside triphosphate. GTP + H2O <=> Formamidopyrimidine nucleoside triphosphate (R00428, EC 3.5.4.16). Catalysed by GTP cyclohydrolase IA: gch1 (121513763), gch2 (121528661).
2. Formamidopyrimidine nucleoside triphosphate <=> 2,5-Diaminopyrimidine nucleoside triphosphate. Formamidopyrimidine nucleoside triphosphate + H2O <=> 2,5-Diaminopyrimidine nucleoside triphosphate + Formate (R05046, EC 3.5.4.16). Catalysed by GTP cyclohydrolase IA: gch1, gch2.
3. 2,5-Diaminopyrimidine nucleoside triphosphate <=> 2,5-Diamino-6-(5'-triphosphoryl-3',4'-trihydroxy-2'-oxopentyl)-amino-4-oxopyrimidine (R05048, EC 3.5.4.16). Catalysed by GTP cyclohydrolase IA: gch1, gch2.
4. 2,5-Diamino-6-(5'-triphosphoryl-3',4'-trihydroxy-2'-oxopentyl)-amino-4-oxopyrimidine <=> 7,8-Dihydroneopterin 3'-triphosphate. 7,8-Dihydroneopterin 3'-triphosphate + H2O <=> 2,5-Diamino-6-(5'-triphosphoryl-3',4'-trihydroxy-2'-oxopentyl)-amino-4-oxopyrimidine (R04639, EC 3.5.4.16). Catalysed by GTP cyclohydrolase IA: gch1, gch2.
5. 7,8-Dihydroneopterin 3'-triphosphate <=> 6-Pyruvoyltetrahydropterin. 7,8-Dihydroneopterin 3'-triphosphate <=> 6-Pyruvoyltetrahydropterin + Triphosphate (R04286, EC 4.2.3.12). Catalysed by 6-pyruvoyltetrahydropterin/6-carboxytetrahydropterin synthase: pts (121528482).
6. 6-Pyruvoyltetrahydropterin <=> Tetrahydrobiopterin. Tetrahydrobiopterin + 2 NADP+ <=> 6-Pyruvoyltetrahydropterin + 2 NADPH + 2 H+ (R08208, EC 1.1.1.153). Catalysed by sepiapterin reductase: 121524725, 121524815, 121524957.

[Reaction sequence 27]
1. UDP <=> dUDP. Reaction R02018 (121518719, 121524518, 121521367, 121521368, rrm2b), as in step 7 of reaction sequence 14.
2. dUDP <=> dUTP. Reaction R02331 (121503529, nme7, nme6, 121527861, nme3, nme4, ak9), as in step 8 of reaction sequence 14.
3. dUTP <=> dUMP. dUTP + H2O <=> dUMP + Diphosphate (R02100, EC 3.6.1.23). Catalysed by dUTP diphosphatase: dut (121510598).
4. dUMP <=> dTMP. dUMP + 5,10-Methylenetetrahydrofolate <=> Dihydrofolate + dTMP (R02101, EC 2.1.1.45). Catalysed by thymidylate synthase: tyms (121527343).
5. dTMP <=> dTDP. ATP + dTMP <=> ADP + dTDP (R02094, EC 2.7.4.9). Catalysed by dTMP kinase: dtymk (121512446).
6. dTDP <=> dTTP. ATP + dTDP <=> ADP + dTTP (R02093, EC 2.7.4.6). Catalysed by nucleoside-diphosphate kinase: 121503529, nme7, nme6, 121527861, nme3, nme4; adenylate/nucleoside-diphosphate kinase: ak9.

[Reaction sequence 28]
1. UDP-N-acetyl-alpha-D-glucosamine <=> N-Acetyl-D-mannosamine. UDP-N-acetyl-alpha-D-glucosamine + H2O <=> N-Acetyl-D-mannosamine + UDP (R00414, EC 3.2.1.183). Catalysed by bifunctional UDP-N-acetylglucosamine 2-epimerase / N-acetylmannosamine kinase: gne (121508197), 121508704.
2. N-Acetyl-D-mannosamine <=> N-Acetyl-D-mannosamine 6-phosphate. ATP + N-Acetyl-D-mannosamine <=> ADP + N-Acetyl-D-mannosamine 6-phosphate (R02705, EC 2.7.1.60). Catalysed by bifunctional UDP-N-acetylglucosamine 2-epimerase / N-acetylmannosamine kinase: gne, 121508704.
3. N-Acetyl-D-mannosamine 6-phosphate <=> N-Acetylneuraminate 9-phosphate. N-Acetylneuraminate 9-phosphate + Orthophosphate <=> N-Acetyl-D-mannosamine 6-phosphate + Phosphoenolpyruvate + H2O (R04435, EC 2.5.1.56, 2.5.1.57). Catalysed by sialic acid synthase: 121507902, 121508708, 121508709.
4. N-Acetylneuraminate 9-phosphate <=> N-Acetylneuraminate. N-Acetylneuraminate 9-phosphate + H2O <=> N-Acetylneuraminate + Orthophosphate (R01805, EC 3.1.3.29). Catalysed by N-acylneuraminate-9-phosphatase: 121510761.
5. N-Acetylneuraminate <=> CMP-N-acetylneuraminate. CTP + N-Acetylneuraminate <=> Diphosphate + CMP-N-acetylneuraminate (R01117, EC 2.7.7.43). Catalysed by N-acylneuraminate/3-deoxy-D-glycero-D-galacto-nononate cytidylyltransferase: cmasa (121504755).
6. CMP-N-acetylneuraminate <=> CMP-N-glycoloylneuraminate. CMP-N-acetylneuraminate + 2 Ferrocytochrome b5 + Oxygen + 2 H+ <=> CMP-N-glycoloylneuraminate + 2 Ferricytochrome b5 + H2O (R01115, EC 1.14.18.2). Catalysed by CMP-N-acetylneuraminate monooxygenase: cmah (121505194).

[Reaction sequence 29]
1. Pregnenolone <=> 17alpha-Hydroxypregnenolone. Reaction R03783 (121504405, cyp17a1), as in step 1 of reaction sequence 24.
2. 17alpha-Hydroxypregnenolone <=> Dehydroepiandrosterone. Reaction R08517 (121504405, cyp17a1), as in step 2 of reaction sequence 24.
3. Dehydroepiandrosterone <=> Androstenedione. Reaction R01837 (hsd3b1), as in step 3 of reaction sequence 24.
4. Androstenedione <=> Testosterone. Testosterone + NAD+ <=> Androstenedione + NADH + H+ (R01836, EC 1.1.1.239). Catalysed by 17beta-estradiol 17-dehydrogenase / 3alpha(17beta)-hydroxysteroid dehydrogenase (NAD+) / 3-oxoacyl-[acyl-carrier protein] reductase alpha subunit: hsd17b8 (121524093). Alternatively: Testosterone + NADP+ <=> Androstenedione + NADPH + H+ (R01838, EC 1.1.1.64). Catalysed by testosterone 17beta-dehydrogenase (NADP+): hsd17b3 (121510306).
5. Testosterone <=> Dihydrotestosterone. Dihydrotestosterone + NADP+ <=> Testosterone + NADPH + H+ (R02497, EC 1.3.1.22). Catalysed by 3-oxo-5-alpha-steroid 4-dehydrogenase 1: srd5a1 (121524539); 3-oxo-5-alpha-steroid 4-dehydrogenase 2: srd5a2a (121508787), srd5a2b (121511471); 3-oxo-5-alpha-steroid 4-dehydrogenase 3 / polyprenol reductase: srd5a3 (121512392).

[Reaction sequence 30]
1. Progesterone <=> 17alpha-Hydroxyprogesterone. Progesterone + [Reduced NADPH---hemoprotein reductase] + Oxygen <=> 17alpha-Hydroxyprogesterone + [Oxidized NADPH---hemoprotein reductase] + H2O (R02211, EC 1.14.14.19). Catalysed by steroid 17alpha-monooxygenase / 17alpha-hydroxyprogesterone deacetylase: 121504405, cyp17a1.
2. 17alpha-Hydroxyprogesterone <=> 11-Deoxycortisol. 17alpha-Hydroxyprogesterone + [Reduced NADPH---hemoprotein reductase] + Oxygen <=> 11-Deoxycortisol + [Oxidized NADPH---hemoprotein reductase] + H2O (R03326, EC 1.14.14.16). Catalysed by steroid 21-monooxygenase: cyp21a2 (121513960).
3. 11-Deoxycortisol <=> Cortisol. 11-Deoxycortisol + 2 Reduced ferredoxin + Oxygen + 2 H+ <=> Cortisol + 2 Oxidized ferredoxin + H2O (R02843, EC 1.14.15.4). Catalysed by steroid 11beta-monooxygenase: 121514148.
4. Cortisol <=> Cortisone. Cortisol + NAD+ <=> Cortisone + NADH + H+ (R02834, EC 1.1.1.-). Catalysed by corticosteroid 11-beta-dehydrogenase isozyme 2: hsd11b2 (121508837). Alternatively: Cortisol + NADP+ <=> Cortisone + NADPH + H+ (R02836, EC 1.1.1.146). Catalysed by corticosteroid 11-beta-dehydrogenase isozyme 1: hsd11b1la (121512434).

[Reaction sequence 31]
1. Ammonia <=> Carbamoyl phosphate. 2 ATP + Ammonia + CO2 + H2O <=> 2 ADP + Orthophosphate + Carbamoyl phosphate (R00149, EC 6.3.4.16). Catalysed by carbamoyl-phosphate synthase (ammonia): cps1 (121523069).
2. Carbamoyl phosphate + L-Ornithine <=> L-Citrulline. Carbamoyl phosphate + L-Ornithine <=> Orthophosphate + L-Citrulline (R01398, EC 2.1.3.3). Catalysed by ornithine carbamoyltransferase: otc (121522677).
3. L-Citrulline + L-Aspartate <=> N-(L-Arginino)succinate. ATP + L-Citrulline + L-Aspartate <=> AMP + Diphosphate + N-(L-Arginino)succinate (R01954, EC 6.3.4.5). Catalysed by argininosuccinate synthase: ass1 (121524678).
4. N-(L-Arginino)succinate <=> L-Arginine + Fumarate. N-(L-Arginino)succinate <=> Fumarate + L-Arginine (R01086, EC 4.3.2.1). Catalysed by argininosuccinate lyase: asl (121518802).
5. L-Arginine <=> L-Ornithine + Urea. L-Arginine + H2O <=> L-Ornithine + Urea (R00551, EC 3.5.3.1). Catalysed by arginase: arg2 (121526457), arg1 (121528389).

[Reaction sequence 32]
1. IMP <=> Xanthosine 5'-phosphate. IMP + NAD+ + H2O <=> Xanthosine 5'-phosphate + NADH + H+ (R01130, EC 1.1.1.205). Catalysed by IMP dehydrogenase: impdh1b (121505325), 121515344, impdh2 (121518016).
2. Xanthosine 5'-phosphate <=> GMP. ATP + Xanthosine 5'-phosphate + Ammonia <=> AMP + Diphosphate + GMP (R01230, EC 6.3.5.2). Catalysed by GMP synthase (glutamine-hydrolysing): gmps (121523051). Alternatively: ATP + Xanthosine 5'-phosphate + L-Glutamine + H2O <=> AMP + Diphosphate + GMP + L-Glutamate (R01231, EC 6.3.5.2). Catalysed by GMP synthase (glutamine-hydrolysing): gmps.
3. GMP <=> GDP. ATP + GMP <=> ADP + GDP (R00332, EC 2.7.4.8). Catalysed by guanylate kinase: guk1b (121512557), guk1a (121519852).
4. GDP <=> GTP. ATP + GDP <=> ADP + GTP (R00330, EC 2.7.4.6). Catalysed by nucleoside-diphosphate kinase: 121503529, nme7, nme6, 121527861, nme3, nme4; adenylate/nucleoside-diphosphate kinase: ak9.

[Reaction sequence 33]
1. UMP <=> UDP. ATP + UMP <=> ADP + UDP (R00158, EC 2.7.4.14). Catalysed by UMP-CMP kinase: cmpk1 (121519564); UMP-CMP kinase 2, mitochondrial: cmpk2 (121526343).
2. UDP <=> UTP. ATP + UDP <=> ADP + UTP (R00156, EC 2.7.4.6). Catalysed by nucleoside-diphosphate kinase: 121503529, nme7, nme6, 121527861, nme3, nme4; adenylate/nucleoside-diphosphate kinase: ak9.
3. UTP <=> CTP. ATP + UTP + Ammonia <=> ADP + Orthophosphate + CTP (R00571, EC 6.3.4.2). Catalysed by CTP synthase: 121513620, ctps1a (121524499). Alternatively: ATP + UTP + L-Glutamine + H2O <=> ADP + Orthophosphate + CTP + L-Glutamate (R00573, EC 6.3.4.2). Catalysed by CTP synthase: 121513620, ctps1a.
4. CTP <=> CDP. ATP + CDP <=> ADP + CTP (R00570, EC 2.7.4.6). Catalysed by nucleoside-diphosphate kinase: 121503529, nme7, nme6, 121527861, nme3, nme4; adenylate/nucleoside-diphosphate kinase: ak9.

[Reaction sequence 34]
1. Tetrahydrofolate <=> 5,10-Methylenetetrahydrofolate. 5,10-Methylenetetrahydrofolate + Glycine + H2O <=> Tetrahydrofolate + L-Serine (R00945, EC 2.1.2.1). Catalysed by glycine hydroxymethyltransferase: shmt1 (121503852), shmt2 (121507001).
2. 5,10-Methylenetetrahydrofolate <=> 5,10-Methenyltetrahydrofolate. 5,10-Methylenetetrahydrofolate + NADP+ <=> 5,10-Methenyltetrahydrofolate + NADPH (R01220, EC 1.5.1.5). Catalysed by methylenetetrahydrofolate dehydrogenase (NADP+) / methenyltetrahydrofolate cyclohydrolase / formyltetrahydrofolate synthetase: mthfd1b (121526513). Alternatively: 5,10-Methylenetetrahydrofolate + NAD+ <=> 5,10-Methenyltetrahydrofolate + NADH (R01218, EC 1.5.1.15). Catalysed by methylenetetrahydrofolate dehydrogenase(NAD+) / 5,10-methenyltetrahydrofolate cyclohydrolase: mthfd2l (121510345), mthfd2 (121510462).
3. 5,10-Methenyltetrahydrofolate <=> 10-Formyltetrahydrofolate. 5,10-Methenyltetrahydrofolate + H2O <=> 10-Formyltetrahydrofolate + H+ (R01655, EC 3.5.4.9). Catalysed by methylenetetrahydrofolate dehydrogenase (NADP+) / methenyltetrahydrofolate cyclohydrolase / formyltetrahydrofolate synthetase: mthfd1b; methylenetetrahydrofolate dehydrogenase(NAD+) / 5,10-methenyltetrahydrofolate cyclohydrolase: mthfd2l, mthfd2.
4. 10-Formyltetrahydrofolate <=> Tetrahydrofolate. Tetrahydrofolate + Formate + ATP <=> ADP + Orthophosphate + 10-Formyltetrahydrofolate (R00943, EC 6.3.4.3). Catalysed by methylenetetrahydrofolate dehydrogenase (NADP+) / methenyltetrahydrofolate cyclohydrolase / formyltetrahydrofolate synthetase: mthfd1b; monofunctional C1-tetrahydrofolate synthase, mitochondrial: mthfd1l (121521863).

[Reaction sequence 35]
1. L-Tyrosine <=> 3,4-Dihydroxy-L-phenylalanine. L-Tyrosine + Oxygen <=> 3,4-Dihydroxy-L-phenylalanine + H2O (R00731, EC 1.14.18.1). Catalysed by tyrosinase: 121518828, tyr (121524120). Alternatively: Tetrahydrobiopterin + L-Tyrosine + Oxygen <=> 3,4-Dihydroxy-L-phenylalanine + Dihydrobiopterin + H2O (R01815, EC 1.14.16.2). Catalysed by tyrosine 3-monooxygenase: th2 (121505421), th (121515137).
2. 3,4-Dihydroxy-L-phenylalanine <=> Dopamine. 3,4-Dihydroxy-L-phenylalanine <=> Dopamine + CO2 (R02080, EC 4.1.1.28). Catalysed by aromatic-L-amino-acid/L-tryptophan decarboxylase: ddc (121514259).
3. Dopamine <=> L-Noradrenaline. Dopamine + 2 Ascorbate + Oxygen <=> L-Noradrenaline + 2 Monodehydroascorbate + H2O (R02535, EC 1.14.17.1). Catalysed by dopamine beta-monooxygenase: dbh (121525273).
4. L-Noradrenaline <=> L-Adrenaline. S-Adenosyl-L-methionine + L-Noradrenaline <=> S-Adenosyl-L-homocysteine + L-Adrenaline (R02533, EC 2.1.1.28). Catalysed by phenylethanolamine N-methyltransferase: 121528851.

[Reaction sequence 36]
1. Pantothenate <=> D-4'-Phosphopantothenate. ATP + Pantothenate <=> ADP + D-4'-Phosphopantothenate (R03018, EC 2.7.1.33). Catalysed by type II pantothenate kinase: pank1a (121510678), pank2 (121526794).
2. D-4'-Phosphopantothenate <=> (R)-4'-Phosphopantothenoyl-L-cysteine. ATP + D-4'-Phosphopantothenate + L-Cysteine <=> AMP + Diphosphate + (R)-4'-Phosphopantothenoyl-L-cysteine (R04230, EC 6.3.2.51). Catalysed by phosphopantothenate---cysteine ligase (ATP): ppcs (121528040).
3. (R)-4'-Phosphopantothenoyl-L-cysteine <=> Pantetheine 4'-phosphate. (R)-4'-Phosphopantothenoyl-L-cysteine <=> Pantetheine 4'-phosphate + CO2 (R03269, EC 4.1.1.36). Catalysed by phosphopantothenoylcysteine decarboxylase: ppcdc (121514490).
4. Pantetheine 4'-phosphate <=> Dephospho-CoA. ATP + Pantetheine 4'-phosphate <=> Diphosphate + Dephospho-CoA (R03035, EC 2.7.7.3). Catalysed by phosphopantetheine adenylyltransferase / dephospho-CoA kinase: coasy (121528896).
5. Dephospho-CoA <=> CoA. ATP + Dephospho-CoA <=> ADP + CoA (R00130, EC 2.7.1.24). Catalysed by dephospho-CoA kinase: dcakd (121528206); phosphopantetheine adenylyltransferase / dephospho-CoA kinase: coasy.

[Reaction sequence 37]
1. Palmitoyl-CoA <=> 3-Dehydrosphinganine. Palmitoyl-CoA + L-Serine <=> 3-Dehydrosphinganine + CoA + CO2 (R01281, EC 2.3.1.50). Catalysed by serine palmitoyltransferase: sptlc3 (121511141), sptlc2b (121521382), sptlc1 (121524720), 121526753.
2. 3-Dehydrosphinganine <=> Sphinganine. Sphinganine + NADP+ <=> 3-Dehydrosphinganine + NADPH + H+ (R02978, EC 1.1.1.102). Catalysed by 3-dehydrosphinganine reductase: kdsr (121520402).
3. Sphinganine <=> Dihydroceramide. Acyl-CoA + Sphinganine <=> CoA + Dihydroceramide (R06517, EC 2.3.1.291, 2.3.1.297, 2.3.1.298, 2.3.1.299). Catalysed by sphingoid base N-stearoyltransferase: cers1 (121511871); sphingoid base N-palmitoyltransferase: cers5 (121505618), 121517503, cers6 (121523085); very-long-chain ceramide synthase: 121512799, cers2b (121514232), 121519690, cers2a (121523929); very-long-chain ceramide synthase / ultra-long-chain ceramide synthase: cers3a (121510734), cers3b (121515377).
4. Dihydroceramide <=> N-Acylsphingosine. Dihydroceramide + 2 Ferrocytochrome b5 + Oxygen + 2 H+ <=> N-Acylsphingosine + 2 Ferricytochrome b5 + 2 H2O (R06519, EC 1.14.19.17). Catalysed by sphingolipid 4-desaturase/C4-monooxygenase: degs1 (121511109), degs2 (121526347).
5. N-Acylsphingosine <=> Sphingosine. N-Acylsphingosine + H2O <=> Fatty acid + Sphingosine (R01494, EC 3.5.1.23). Catalysed by alkaline ceramidase: acer2 (121508282), acer1 (121512435); acid ceramidase: asah1b (121509127).

[Reaction sequence 38]
1. (Glc)3 (GlcNAc)2 (Man)9 (Asn)1 <=> (Glc)2 (GlcNAc)2 (Man)9 (Asn)1. H2O + G00009 <=> beta-D-Glucose + G00171 (R05979, EC 3.2.1.106). Catalysed by mannosyl-oligosaccharide glucosidase: mogs (121508989).
2. (Glc)2 (GlcNAc)2 (Man)9 (Asn)1 <=> (Glc)1 (GlcNAc)2 (Man)9 (Asn)1. H2O + G00171 <=> D-Glucose + G00010 (R05980, EC 3.2.1.207). Catalysed by mannosyl-oligosaccharide alpha-1,3-glucosidase: ganabb (121516309).
3. (Glc)1 (GlcNAc)2 (Man)9 (Asn)1 <=> (GlcNAc)2 (Man)9 (Asn)1. H2O + G00010 <=> D-Glucose + G00011 (R05981, EC 3.2.1.207). Catalysed by mannosyl-oligosaccharide alpha-1,3-glucosidase: ganabb.
4. (GlcNAc)2 (Man)9 (Asn)1 <=> (GlcNAc)2 (Man)8 (Asn)1. H2O + G00011 <=> D-Mannose + G10694 (R06722, EC 3.2.1.209). Catalysed by endoplasmic reticulum Man9GlcNAc2 1,2-alpha-mannosidase: 121509526, man1b1a (121524878).
5. (GlcNAc)2 (Man)8 (Asn)1 <=> (GlcNAc)2 (Man)5 (Asn)1. G10694 + 3 H2O <=> G00012 + 3 D-Mannose (R12479, EC 3.2.1.113). Catalysed by mannosyl-oligosaccharide alpha-1,2-mannosidase: 121513594, man1a1 (121520915), man1a2 (121522409).

[Reaction sequence 39 (genes listed for only part of it)]
1. Keratan sulfate <=> (Gal)2 (GlcNAc)2 (S)3. Reaction R07805. No gene is listed for this step.
2. (Gal)2 (GlcNAc)2 (S)3 <=> (Gal)2 (GlcNAc)2 (S)2. G01945 + H2O <=> G01977 + Sulfate (R07806, EC 3.1.6.4). Catalysed by N-acetylgalactosamine-6-sulfatase: galns (121507649).
3. (Gal)2 (GlcNAc)2 (S)2 <=> (Gal)1 (GlcNAc)2 (S)2. G01977 + H2O <=> G13073 + D-Galactose (R07807, EC 3.2.1.23). Catalysed by beta-galactosidase: glb1 (121508270).
4. (Gal)1 (GlcNAc)2 (S)2 <=> (Gal)1 (GlcNAc)2 (S)1. G13073 + H2O <=> G13074 + Sulfate (R07808, EC 3.1.6.14). Catalysed by N-acetylglucosamine-6-sulfatase: gnsa, gnsb.
5. (Gal)1 (GlcNAc)2 (S)1 <=> (Gal)1 (GlcNAc)1 (S)1. G13074 + H2O <=> G01391 + N-Acetyl-D-glucosamine (R07809, EC 3.2.1.52). Catalysed by hexosaminidase: hexa (121515654), hexb (121524881).
  Alternative to steps 4-5: (Gal)1 (GlcNAc)2 (S)2 <=> (Gal)1 (GlcNAc)1 (S)1. G13073 + H2O <=> G01391 + N-Acetyl-D-glucosamine 6-sulfate (R07810, EC 3.2.1.52). Catalysed by hexosaminidase: hexa, hexb.

[Reaction sequence 40]
1. GTP <=> (8S)-3',8-Cyclo-7,8-dihydroguanosine 5'-triphosphate. GTP + S-Adenosyl-L-methionine + Reduced acceptor <=> (8S)-3',8-Cyclo-7,8-dihydroguanosine 5'-triphosphate + 5'-Deoxyadenosine + L-Methionine + Acceptor (R09394, EC 4.1.99.22). Catalysed by GTP 3',8-cyclase / cyclic pyranopterin monophosphate synthase: 121526132.
2. (8S)-3',8-Cyclo-7,8-dihydroguanosine 5'-triphosphate <=> Precursor Z. (8S)-3',8-Cyclo-7,8-dihydroguanosine 5'-triphosphate + H2O <=> Precursor Z + Diphosphate (R11372, EC 4.6.1.17). Catalysed by GTP 3',8-cyclase / cyclic pyranopterin monophosphate synthase: 121526132.
3. Precursor Z <=> Molybdopterin. Precursor Z + 2 Thiocarboxy-[sulfur-carrier protein] <=> Molybdopterin + 2 Sulfur-carrier protein (R09395, EC 2.8.1.12). Catalysed by molybdopterin synthase catalytic subunit: 121525365.
4. Molybdopterin <=> Adenylated molybdopterin. ATP + Molybdopterin <=> Diphosphate + Adenylated molybdopterin (R09726, EC 2.7.7.75). Catalysed by gephyrin: gphnb (121520918), gphna (121526686).
5. Adenylated molybdopterin <=> Molybdoenzyme molybdenum cofactor. Adenylated molybdopterin + Molybdate <=> Molybdoenzyme molybdenum cofactor + AMP + H2O (R09735, EC 2.10.1.1). Catalysed by gephyrin: gphnb, gphna.

[Reaction sequence 41]
1. GMP <=> Guanosine. GMP + H2O <=> Guanosine + Orthophosphate (R01227, EC 3.1.3.5). Catalysed by 5'-nucleotidase: nt5c2b, nt5c2a, 121515199, nt5c1bb, nt5c1aa, nt5c2l1, 121526593, 121528198; 5'-nucleotidase: nt5e.
2. Guanosine <=> Guanine. Guanosine + Orthophosphate <=> Guanine + alpha-D-Ribose 1-phosphate (R02147, EC 2.4.2.1). Catalysed by purine-nucleoside phosphorylase: pnp5a, pnp4a, pnp4b, pnp6, pnp5b; purine-nucleoside/S-methyl-5'-thioadenosine phosphorylase / adenosine deaminase: lacc1.
3. Guanine <=> Xanthine. Guanine + H2O <=> Xanthine + Ammonia (R01676, EC 3.5.4.3). Catalysed by guanine deaminase: gda (121509378).
4. Xanthine <=> Urate. Reaction R02103 (121506507), as in step 7 of reaction sequence 13. Alternatively: Reaction R02107 (121506507), as in step 7 of reaction sequence 13.

[Reaction sequence 42]
1. L-Tyrosine <=> 3-Iodo-L-tyrosine. Hydroiodic acid + 3-Iodo-L-tyrosine <=> Iodine + L-Tyrosine (R03539, EC 1.11.1.8). Catalysed by thyroid peroxidase: epx (121514495), 121526598.
2. 3-Iodo-L-tyrosine <=> 3,5-Diiodo-L-tyrosine. Hydroiodic acid + 3,5-Diiodo-L-tyrosine <=> 3-Iodo-L-tyrosine + Iodine (R03973, EC 1.11.1.8). Catalysed by thyroid peroxidase: epx, 121526598.

Name of this pathway: Metabolic pathways - Cheilinus undulatus (humphead wrasse)
KEGG pathway cud01100
